1280954.3 (emmamglass/ProbioticsAndWomensHealth): Glycolysis / Gluconeogenesis
Organism: Hyphomonas polymorpha PS728
25 reactions and 58 genes.
The model file names no subsystems; reactions are grouped by the subsystem or pathway that their identifiers have in BiGG, VMH, KEGG or MetaCyc, so a group may be only a fragment of its pathway.
The model names genes by KEGG entries, such as brd:JL11_05815. These are probably homologs, not this organism's own genes.

reaction | equation | compartment | EC | gene rule | PMID
ALCOHOL-DEHYDROG-RXN | Ethanol + NAD <-> Acetaldehyde + NADH + H+ | cytosol | 1.1.1.1, 1.1.1.71 | brd:JL11_05815 or hne:HNE_0560 or hne:HNE_3486 or bky:D1093_07110 or aamy:GFC30_1926 or bxe:Bxe_C1266 or bals:HWV54_06770 or roy:G3A56_03155 or ara:Arad_2774 or bts:Btus_1061 or trb:HB776_18375 or rhi:NGR_c18040 | -
Aldehyde Dehydrogenase, Putative (Aldh) | H2O + NAD + Acetaldehyde <-> NADH + Acetate + 2 H+ | cytosol | 1.2.1.3, 1.2.1.5 | lil:LA_0869 or met:M446_3186 or hne:HNE_3109 | -
Acetyl-Coa Synthetase | ATP + CoA + Acetate -> PPi + AMP + Acetyl-CoA + H+ | cytosol | 6.2.1.1 | dti:Desti_0219 or hne:HNE_1402 or msv:Mesil_1587 | -
DIHYDLIPACETRANS-RXN | Dihydrolipoamide + Acetyl-CoA <-> S-Acetyldihydrolipoamide + CoA | cytosol | 2.3.1.12 | hne:HNE_1975 or dca:Desca_0775 or apra:G3A50_15575 or lmoi:VV02_03290 or rhi:NGR_b19710 | -
2-(alpha-Hydroxyethyl)thiamine diphosphate:lipoamide | Lipoamide + 2-Hydroxyethyl-ThPP <-> TPP + S-Acetyldihydrolipoamide | cytosol | 1.2.4.1 | hne:HNE_1976 or hne:HNE_1977 or hne:HNE_2995 | -
pyruvate dehydrogenase E1 component alpha subunit | Pyruvate + TPP + H+ -> CO2 + 2-Hydroxyethyl-ThPP | cytosol | 1.2.4.1, 2.2.1.6, 4.1.1.1 | chel:AL346_05490 or hne:HNE_0449 or hne:HNE_1976 or hne:HNE_1977 or hne:HNE_2995 or hne:HNE_0451 or hne:HNE_0865 | -
Aldehyde Dehydrogenase, Putative / Antiquitin, Putative | H2O + NADP + Acetaldehyde <-> NADPH + Acetate + 2 H+ | cytosol | 1.2.1.3, 1.2.1.4, 1.2.1.5 | parr:EOJ32_17150 | -
Enzyme N6-(Dihydrolipoyl)Lysine:Nad+ Oxidoreductase; Dihydrolipoyl Dehydrogenase | Dihydrolipoamide-E + NAD <-> Enzyme N6-(lipoyl)lysine + NADH + H+ | cytosol | 1.8.1.4 | hne:HNE_3262 or hne:HNE_1974 | -
Alpha-D-Glucose-1-Phosphate Phosphohydrolase | H2O + Glucose-1-phosphate -> ALPHA-D-GLUCOSE + Phosphate | cytosol | 3.1.3.10 | malu:KU6B_33170 or sbe:RAAC3_TM7C01G0406 or bbt:BBta_4490 | -
ATP:alpha-D-glucose 6-phosphotransferase | ATP + ALPHA-D-GLUCOSE <-> ADP + H+ + 6-O-phosphonato-alpha-D-glucopyranose | cytosol | 2.7.1.1, 2.7.1.2 | hne:HNE_1741 or pbh:AAW51_3022 | -
RXN-6182 | 6-O-phosphonato-alpha-D-glucopyranose <-> 6-O-phosphonato-beta-D-fructofuranose | cytosol | 5.3.1.9 | hne:HNE_1733 | -
D-fructose 1,6-diphosphatase | H2O + 1,6-di-O-phosphonato-beta-D-fructofuranose <-> Phosphate + 6-O-phosphonato-beta-D-fructofuranose | cytosol | 3.1.3.11 | hne:HNE_2309 | -
ATP:oxaloacetate carboxy-lyase (transphosphorylating) | ATP + Oxaloacetate <-> ADP + CO2 + Phosphoenolpyruvate | cytosol | 4.1.1.49 | hne:HNE_2705 | -
ATP:pyruvate 2-O-phosphotransferase | ADP + Phosphoenolpyruvate + H+ <-> ATP + Pyruvate | cytosol | 2.7.1.40 | hne:HNE_2098 | -
14-3-2-protein | 2-Phospho-D-glycerate <-> H2O + Phosphoenolpyruvate | cytosol | 4.2.1.11 | pfla:Pflav_081640 or hne:HNE_1980 | -
Glucokinase | ATP + beta-D-Glucose <-> ADP + H+ + beta-D-Glucose 6-phosphate | cytosol | 2.7.1.1, 2.7.1.2 | hne:HNE_1741 or pbh:AAW51_3022 | -
Glucose-6-Phosphate Isomerase | D-glucose-6-phosphate <-> beta-D-Glucose 6-phosphate | cytosol | 5.1.3.15, 5.3.1.9 | hne:HNE_1733 or srh:BAY15_0072 | -
Glucose-6-Phosphate Isomerase | beta-D-Glucose 6-phosphate <-> D-fructose-6-phosphate | cytosol | 5.3.1.9 | hne:HNE_1733 | -
1,6-Diphosphofructose aldolase | 1,6-di-O-phosphonato-beta-D-fructofuranose <-> Glycerone-phosphate + Glyceraldehyde3-phosphate | cytosol | 4.1.2.13 | hne:HNE_3181 | -
Triosephosphate Isomerase | Glyceraldehyde3-phosphate <-> Glycerone-phosphate | cytosol | 5.3.1.1 | hne:HNE_1792 | -
3-phosphoglyceraldehyde dehydrogenase | NAD + Phosphate + Glyceraldehyde3-phosphate <-> 1,3-Bisphospho-D-glycerate + NADH + H+ | cytosol | 1.2.1.12, 1.2.1.59 | hne:HNE_3179 | -
3-PGK | ATP + 3-Phosphoglycerate <-> ADP + 1,3-Bisphospho-D-glycerate | cytosol | 2.7.2.3 | dsd:GD606_04755 or hne:HNE_3180 | -
D-glyceraldehyde 3-phosphate:NADP+ oxidoreductase | H2O + NADP + Glyceraldehyde3-phosphate <-> NADPH + 2 H+ + 3-Phosphoglycerate | cytosol | 1.2.1.9 | gst:HW35_17710 | -
2-Phospho-D-glycerate 2,3-phosphomutase | 3-Phosphoglycerate <-> 2-Phospho-D-glycerate | cytosol | 5.4.2.1, 5.4.2.11, 5.4.2.12 | hne:HNE_0031 or sami:SAMIE_1000590 or hne:HNE_3200 or hbc:AEM38_01935 or tum:CBW65_21940 | -
Phosphoglucomutase | Glucose-1-phosphate <-> D-glucose-6-phosphate | cytosol | 5.4.2.2, 5.4.2.5 | hne:HNE_3238 or salx:SALLE_v1c03860 | -

Genes: chel:AL346_05490, hne:HNE_0449, hne:HNE_1976, hne:HNE_1977, hne:HNE_2995, hne:HNE_0451, hne:HNE_0865, brd:JL11_05815, hne:HNE_0560, hne:HNE_3486, bky:D1093_07110, aamy:GFC30_1926, bxe:Bxe_C1266, bals:HWV54_06770, roy:G3A56_03155, ara:Arad_2774, bts:Btus_1061, trb:HB776_18375, rhi:NGR_c18040, hne:HNE_1975, dca:Desca_0775, apra:G3A50_15575, lmoi:VV02_03290, rhi:NGR_b19710, hne:HNE_3262, hne:HNE_1974, malu:KU6B_33170, sbe:RAAC3_TM7C01G0406, bbt:BBta_4490, hne:HNE_2098, hne:HNE_0031, sami:SAMIE_1000590, hne:HNE_3200, hbc:AEM38_01935, tum:CBW65_21940, hne:HNE_2705, hne:HNE_1792, lil:LA_0869, met:M446_3186, hne:HNE_3109, hne:HNE_1733, srh:BAY15_0072, hne:HNE_1741, pbh:AAW51_3022, pfla:Pflav_081640, hne:HNE_1980, hne:HNE_3179, hne:HNE_3181, dti:Desti_0219, hne:HNE_1402, msv:Mesil_1587, dsd:GD606_04755, hne:HNE_3180, gst:HW35_17710, hne:HNE_3238, salx:SALLE_v1c03860, parr:EOJ32_17150, hne:HNE_2309